AGORA2 Acinetobacter baumannii Naval 17: Glyoxylate and dicarboxylate metabolism
Organism: Acinetobacter baumannii Naval 17
14 reactions and 16 genes.

- Formamide + Water => Formate + Ammonium in the cytosol. formamidase (EC 3.5.1.49), no gene assigned.
- Formate + Nicotinamide adenine dinucleotide => Carbon dioxide + Nicotinamide adenine dinucleotide - reduced in the cytosol. Formate Dehydrogenase (EC 1.2.1.2), encoded by ACINNAV7_RS05180 or ACINNAV7_RS05185.
- Oxidized ferredoxin + 2 L-glutamate <=> 2-Oxoglutarate + Reduced ferredoxin + L-glutamine in the cytosol. glu-L[c]:ferredoxin oxidoreductase (transaminating) (EC 1.4.7.1), encoded by 903896.3.2596_5.peg.
- Coenzyme A + proton + L-malate <=> Acetyl-CoA + glyoxylate + Water in the cytosol. Glyoxylate synthase, reversible (EC 2.3.3.9), encoded by 903896.3.3614_45.peg.
- glyoxylate + Water + Nicotinamide adenine dinucleotide => 2 proton + Nicotinamide adenine dinucleotide - reduced + oxalate(2-) in the cytosol. Glyoxylate Oxidase, encoded by ACINNAV7_RS15605 or ACINNAV7_RS13205 or ACINNAV7_RS06270 or ACINNAV7_RS06505 or ACINNAV7_RS17875 or ACINNAV7_RS21145.
- glyoxylate + proton + Nicotinamide adenine dinucleotide - reduced => glycolate + Nicotinamide adenine dinucleotide in the cytosol. Glycolate dehydrogenase (NAD) (EC 1.1.1.26), encoded by ACINNAV7_RS18620 and ACINNAV7_RS18620.
- glyoxylate + proton + Nicotinamide adenine dinucleotide phosphate - reduced => glycolate + Nicotinamide adenine dinucleotide phosphate in the cytosol. Glycolate Dehydrogenase (NADP) (EC 1.1.1.79), encoded by ACINNAV7_RS18620 and ACINNAV7_RS18620.
- 3-hydroxypyruvate <=> 2-Hydroxy-3-oxopropanoate in the cytosol. hydroxypyruvate isomerase (EC 5.3.1.22), encoded by ACINNAV7_RS13790.
- 2-Hydroxy-3-oxopropanoate + proton + Nicotinamide adenine dinucleotide - reduced => D-glycerate + Nicotinamide adenine dinucleotide in the cytosol. tartronate semialdehyde reductase irreversible, encoded by ACINNAV7_RS16530.
- proton + L-tartrate <=> Carbon dioxide + D-glycerate in the cytosol. (R,R)-tartrate carboxy-lyase (D-glycerate-forming) (EC 4.1.1.73), encoded by ACINNAV7_RS14995 and ACINNAV7_RS14995.
- 2-Hydroxy-3-oxopropanoate + proton + Nicotinamide adenine dinucleotide phosphate - reduced <=> D-glycerate + Nicotinamide adenine dinucleotide phosphate in the cytosol. tartronate semialdehyde reductase, NADP (EC 1.1.1.60), encoded by ACINNAV7_RS16530.
- 2-phosphonatoglycolate(3-) + Water => glycolate + hydrogenphosphate in the cytosol. Phosphoglycolate Phosphatase (EC 3.1.3.18), encoded by ACINNAV7_RS14865 or ACINNAV7_RS12325.
- Nicotinamide adenine dinucleotide + L-tartrate <=> proton + Nicotinamide adenine dinucleotide - reduced + Oxaloglycolate in the cytosol. tartrate dehydrogenase (EC 1.1.1.93), encoded by ACINNAV7_RS14995 and ACINNAV7_RS14995.
- Nicotinamide adenine dinucleotide + meso-Tartrate <=> proton + Nicotinamide adenine dinucleotide - reduced + Oxaloglycolate in the cytosol. meso-Tartaric acid:NAD+ oxidoreductase (EC 1.1.1.93), encoded by ACINNAV7_RS14995 and ACINNAV7_RS14995.

Genes: ACINNAV7_RS05180, ACINNAV7_RS05185, 903896.3.2596_5.peg, ACINNAV7_RS15605, ACINNAV7_RS13205, ACINNAV7_RS06270, ACINNAV7_RS06505, ACINNAV7_RS17875, ACINNAV7_RS21145, 903896.3.3614_45.peg, ACINNAV7_RS18620, ACINNAV7_RS13790, ACINNAV7_RS14865, ACINNAV7_RS12325, ACINNAV7_RS14995, ACINNAV7_RS16530